380_genome (pavan-kumar-s/community_modelling): PWY-8142
Organism: an organism or community that the file does not name
7 reactions and 1 gene.

1. D-Glucono-1,5-lactone lactonohydrolase (rxn01107_c0), EC 3.1.1.17
   H2O + Gluconolactone → H+ + GLCN  (cytosol)
   KEGG R01519; MetaNetX MNXR107037

2. L-Arabinono-1,5-lactone lactonohydrolase (rxn01829_c0), EC 3.1.1.17
   H2O + L-Arabinono-1,5-lactone → H+ + L-Arabinonate  (cytosol)

3. L-Gulono-1,4-lactone lactonohydrolase (rxn02100_c0), EC 3.1.1.17
   H2O + L-Gulonolactone ⇌ H+ + Gulonate  (cytosol)
   KEGG R02933; MetaNetX MNXR100250

4. L-Gulonate:NADP+ 6-oxidoreductase (rxn01079_c0), EC 1.1.1.19
   NADP + Gulonate ⇌ H+ + NADPH + Glucuronate  (cytosol)
   Genes: NODE_1_759885_760949
   KEGG R01481; MetaNetX MNXR100472

5. L-Gulonate:NADP+ 6-oxidoreductase (rxn15212_c0), EC 1.1.1.19
   NADP + Gulonate ⇌ H+ + NADPH + beta-D-Glucuronic acid  (cytosol)
   Genes: NODE_1_759885_760949

6. epsilon-Caprolactone lactonohydrolase (rxn02663_c0), EC 3.1.1.17
   H2O + 2-Oxepanone → H+ + 6-Hydroxyhexanoate  (cytosol)
   KEGG R03751; MetaNetX MNXR108397

7. L-Dehydroascorbate lactonohydrolase (rxn03275_c0), EC 3.1.1.17
   H2O + Dehydroascorbate → 2,3-Dioxo-L-gulonate  (cytosol)
   KEGG R04785; MetaNetX MNXR97151